One subsystem of SRR9275541.asm1 (Gibbons-Lab/2021_microbiome_course_data), a genome-scale metabolic model of an organism or community that the file does not name: 7 reactions and 3 genes.
The model file names no subsystems; reactions are grouped by the subsystem or pathway that their identifiers have in BiGG, VMH, KEGG or MetaCyc, so a group may be only a fragment of its pathway.

1. 3  nucleotidase  3  AMP, EC 3.1.3.6
   3 AMP + H2O ⇌ Adenosine + Phosphate  (cytosol)
   Genes: k141_201_84
   Rhea 27898, 27899; KEGG R01562; MetaNetX MNXR94935

2. 3  nucleotidase  3  UMP, EC 3.1.3.6
   3 UMP + H2O ⇌ Phosphate + Uridine  (cytosol)
   Genes: k141_201_84
   Rhea 27890, 27891; KEGG R01877; MetaNetX MNXR94932

3. 3  nucleotidase  3  cMP, EC 3.1.3.6
   3 CMP + H2O ⇌ Cytidine + Phosphate  (cytosol)
   Genes: k141_201_84
   Rhea 27894, 27895; KEGG R02370; MetaNetX MNXR94934

4. 3  nucleotidase  guanosine 3  phosphate, EC 3.1.3.6
   Guanosine 3 phosphate + H2O ⇌ Guanosine + Phosphate  (cytosol)
   Genes: k141_201_84
   Rhea 27862, 27863; KEGG R02148; MetaNetX MNXR94936

5. Deoxycytidine kinase, EC 2.7.1.145, 2.7.1.213, 2.7.1.74
   ATP + Deoxycytidine → ADP + DCMP + H+  (cytosol)
   Genes: k141_67_19
   Rhea 46040, 46041; KEGG R01666; MetaNetX MNXR95433

6. Phosphoribosylformylglycinamidine synthase, EC 6.3.5.3
   ATP + N2-Formyl-N1-(5-phospho-D-ribosyl)glycinamide + L-Glutamine + H2O → ADP + 2-(Formamido)-N1-(5-phospho-D-ribosyl)acetamidine + L-Glutamate + 2 H+ + Phosphate  (cytosol)
   Genes: k141_136_71
   Rhea 17129, 17130; MetaNetX MNXR138721

7. Uricase, EC 1.7.3.3
   2 H2O + O2 + Urate → Allantoin + CO2 + Hydrogen peroxide  (cytosol)
   Rhea 30651, 30652; MetaNetX MNXR105159

Subsystem: Nucleotides and nucleic acids